A KEGG organism pathway
Organism: Bacillus amyloliquefaciens LL3 (Prokaryotes > Bacteria > Bacilli > Bacillus)
The steps and any description are KEGG's general ones. This genome's genes are matched to them by orthology.

Reaction sequence 1
1) D-Galactose <=> alpha-D-Galactose (R10619, EC 5.1.3.3). Catalysed by aldose 1-epimerase: yoxA (LL3_02031).
2) alpha-D-Galactose => alpha-D-Galactose 1-phosphate. ATP + alpha-D-Galactose <=> ADP + alpha-D-Galactose 1-phosphate (R01092, EC 2.7.1.6). Catalysed by galactokinase: galK (LL3_03968).
3) alpha-D-Galactose 1-phosphate + UDP-glucose <=> UDP-alpha-D-galactose + D-Glucose 1-phosphate. UDP-glucose + alpha-D-Galactose 1-phosphate <=> D-Glucose 1-phosphate + UDP-alpha-D-galactose (R00955, EC 2.7.7.12). Catalysed by UDPglucose--hexose-1-phosphate uridylyltransferase: galT (LL3_03967).
4) UDP-alpha-D-galactose <=> UDP-glucose. UDP-glucose <=> UDP-alpha-D-galactose (R00291, EC 5.1.3.2). Catalysed by UDP-glucose 4-epimerase: galE (LL3_04038).

Further reactions
* D-Tagatose 6-phosphate <=> D-Tagatose 1,6-bisphosphate. D-Tagatose 6-phosphate + ATP <=> D-Tagatose 1,6-bisphosphate + ADP (R03236, EC 2.7.1.11). Catalysed by 6-phosphofructokinase 1: pfkA (LL3_03007).
* D-Tagatose 6-phosphate <=> D-Tagatose 1,6-bisphosphate. CTP + D-Tagatose 6-phosphate <=> CDP + D-Tagatose 1,6-bisphosphate (R03237, EC 2.7.1.11). Catalysed by 6-phosphofructokinase 1: pfkA.
* D-Tagatose 6-phosphate <=> D-Tagatose 1,6-bisphosphate. UTP + D-Tagatose 6-phosphate <=> UDP + D-Tagatose 1,6-bisphosphate (R03238, EC 2.7.1.11). Catalysed by 6-phosphofructokinase 1: pfkA.
* D-Tagatose 6-phosphate <=> D-Tagatose 1,6-bisphosphate. ITP + D-Tagatose 6-phosphate <=> IDP + D-Tagatose 1,6-bisphosphate (R03239, EC 2.7.1.11). Catalysed by 6-phosphofructokinase 1: pfkA.
* D-Galactose <=> D-Tagatose (R13545, EC 5.3.1.4). Catalysed by L-arabinose isomerase: araA (LL3_02969).
* alpha-D-Glucose <=> alpha-D-Glucose 6-phosphate. ATP + alpha-D-Glucose <=> ADP + alpha-D-Glucose 6-phosphate (R01786, EC 2.7.1.2). Catalysed by glucokinase: glcK (LL3_02682).
* Lactose => Lactose 6'-phosphate. Protein N(pi)-phospho-L-histidine + Lactose <=> Protein histidine + Lactose 6'-phosphate (R04393, EC 2.7.1.207). Catalysed by lactose PTS system EIIA component: lacF (LL3_01304); lactose PTS system EIICB component: lacE (LL3_01303).
* Lactose 6'-phosphate => D-Galactose 6-phosphate. Lactose 6'-phosphate + H2O <=> beta-D-Glucose + D-Galactose 6-phosphate (R03256, EC 3.2.1.85). Catalysed by 6-phospho-beta-galactosidase: lacG (LL3_01305).
* alpha-D-Galactosyl-(1->3)-1D-myo-inositol <=> D-Galactose + myo-Inositol. alpha-D-Galactosyl-(1->3)-1D-myo-inositol + H2O <=> myo-Inositol + D-Galactose (R01194, EC 3.2.1.22). Catalysed by alpha-galactosidase: melA (LL3_03104).
* Raffinose => Sucrose. Raffinose + H2O <=> D-Galactose + Sucrose (R01103, EC 3.2.1.22). Catalysed by alpha-galactosidase: melA.
* Sucrose => D-Glucose + D-Fructose. Sucrose + H2O <=> D-Fructose + D-Glucose (R00801, EC 3.2.1.10, 3.2.1.20, 3.2.1.26). Catalysed by oligo-1,6-glucosidase: ycdG (LL3_00266); alpha-glucosidase: yugT (LL3_03193); beta-fructofuranosidase: LL3_03594, sacA (LL3_03947).
* Raffinose => Melibiose. Raffinose + H2O <=> Melibiose + D-Fructose (R02410, EC 3.2.1.26). Catalysed by beta-fructofuranosidase: LL3_03594, sacA.
* Melibiose => D-Galactose + D-Glucose. Melibiose + H2O <=> D-Galactose + D-Glucose (R01101, EC 3.2.1.22). Catalysed by alpha-galactosidase: melA.
* Stachyose => D-Galactose + Raffinose. Stachyose + H2O <=> Raffinose + D-Galactose (R03634, EC 3.2.1.22). Catalysed by alpha-galactosidase: melA.
* Stachyose => D-Gal alpha 1->6D-Gal alpha 1->6D-Glucose. Stachyose + H2O <=> D-Gal alpha 1->6D-Gal alpha 1->6D-Glucose + D-Fructose (R03635, EC 3.2.1.26). Catalysed by beta-fructofuranosidase: LL3_03594, sacA.
* D-Gal alpha 1->6D-Gal alpha 1->6D-Glucose => Melibiose + D-Galactose. D-Gal alpha 1->6D-Gal alpha 1->6D-Glucose + H2O <=> D-Galactose + Melibiose (R05549, EC 3.2.1.22). Catalysed by alpha-galactosidase: melA.
* D-Glucose 1-phosphate <=> UDP-glucose. UTP + D-Glucose 1-phosphate <=> Diphosphate + UDP-glucose (R00289, EC 2.7.7.9). Catalysed by UTP--glucose-1-phosphate uridylyltransferase: yngB (LL3_02016), gtaB (LL3_03703).
* D-Glucose 1-phosphate <=> alpha-D-Glucose 6-phosphate (R00959, EC 5.4.2.2). Catalysed by phosphoglucomutase: pgcA (LL3_01012).
* 3-beta-D-Galactosyl-sn-glycerol <=> Glycerol + D-Galactose. 3-beta-D-Galactosyl-sn-glycerol + H2O <=> D-Galactose + Glycerol (R01104, EC 3.2.1.22). Catalysed by alpha-galactosidase: melA.
* Epimelibiose <=> D-Mannose + D-Galactose. Epimelibiose + H2O <=> D-Mannose + D-Galactose (R01329, EC 3.2.1.22). Catalysed by alpha-galactosidase: melA.
* Melibiitol <=> D-Sorbitol + D-Galactose. Melibiitol + H2O <=> D-Sorbitol + D-Galactose (R02926, EC 3.2.1.22). Catalysed by alpha-galactosidase: melA.

The pathway described above: Galactose metabolism - Bacillus amyloliquefaciens LL3
KEGG pathway bql00052
Class: Metabolism > Carbohydrate metabolism

Modules complete in this genome
* Galactose degradation, Leloir pathway, galactose => alpha-D-glucose-1P (M00632)
* UDP-Gal biosynthesis, Gal => UDP-Gal (M00554)
